Folate metabolism in Salmonella enterica subsp enterica serovar Enteritidis str CVM N202
Subsystem of AGORA2 Salmonella enterica subsp enterica serovar Enteritidis str CVM N202, a genome-scale metabolic model of Salmonella enterica subsp enterica serovar Enteritidis str CVM N202, version 2.01. It holds 22 reactions and 17 genes.

reaction | equation | compartment | EC | gene rule | PMID
ADCS: 4-amino-4-deoxychorismate synthase | chorismate + L-glutamine => 4-amino-4-deoxychorismate + L-glutamate | cytosol | 2.6.1.85 | 925127.3.1038_21.peg or 925127.3.1540_22.peg | -
ADCL: 4-aminobenzoate synthase | 4-amino-4-deoxychorismate => 4-Aminobenzoate + proton + Pyruvate | cytosol | 4.1.3.38 | 925127.3.813.peg | -
DHPS: dihydropteroate synthase | 2-Amino-4-hydroxy-6-hydroxymethyl-7,8-dihydropteridine + 4-Aminobenzoate => Dihydropteroate + Water | cytosol | 2.5.1.15 | SEEEN202_RS35395 | -
DHFS: dihydrofolate synthase | ATP + Dihydropteroate + L-glutamate => ADP + 7,8-Dihydrofolate + proton + hydrogenphosphate | cytosol | 6.3.2.12 | 925127.3.1944_11_19.peg | -
DHFOR2: dihydrofolate reductase | 7,8-Dihydrofolate + Nicotinamide adenine dinucleotide phosphate <=> Folate + Nicotinamide adenine dinucleotide phosphate - reduced | cytosol | 1.5.1.3 | SEEEN202_RS39990 | -
DHFR: Dihydrofolate Reductase | 7,8-Dihydrofolate + proton + Nicotinamide adenine dinucleotide phosphate - reduced <=> Nicotinamide adenine dinucleotide phosphate + 5,6,7,8-Tetrahydrofolate | cytosol | 1.5.1.3 | 925127.3.3429_12.peg | -
FPGS_tm: TetrahydrofolateL-glutamate gamma-ligase (ADP-forming) | ATP + L-glutamate + 5,6,7,8-Tetrahydrofolate => ADP + proton + hydrogenphosphate + Tetrahydrofolyl-[Glu](2) | cytosol | 6.3.2.17 | 925127.3.1944_11_19.peg | -
FOLD3: dihydropteroate synthase | 2-Amino-4-hydroxy-6-hydroxymethyl-7,8-dihydropteridine diphosphate + 4-Aminobenzoate => Dihydropteroate + Diphosphate | cytosol | 2.5.1.15 | 925127.3.2445.peg | -
FPGS7: Folylpolyglutamate Synthetase (10Fthf) | 10-Formyltetrahydrofolate + ATP + 4 L-glutamate => 10-formyltetrahydrofolate-[Glu](5) + ADP + 3 Water + proton + hydrogenphosphate | cytosol | 6.3.2.17 | SEEEN202_RS33020 and SEEEN202_RS33020 | -
DAPMDH: Meso-diaminopimelate D-dehydrogenase | meso-2,6-Diaminoheptanedioate + Water + Nicotinamide adenine dinucleotide phosphate <=> proton + L-2-Amino-6-oxopimelate + Nicotinamide adenine dinucleotide phosphate - reduced + Ammonium | cytosol | 1.4.1.16 | 925127.3.1949.peg or 925127.3.2738.peg | -
DNTPPA: Dihydroneopterin triphosphate pyrophosphatase | 7,8-dihydroneopterin 3-triphosphate(4-) + Water => Dihydroneopterin monophosphate + proton + Diphosphate | cytosol | 3.6.1.- | - | -
DNMPPA: Dihydroneopterin monophosphate dephosphorylase | Dihydroneopterin monophosphate + Water => Dihydroneopterin + hydrogenphosphate | cytosol | 3.6.1.- | - | -
DHNPA: dihydroneopterin aldolase | Dihydroneopterin => 2-Amino-4-hydroxy-6-hydroxymethyl-7,8-dihydropteridine + glycolaldehyde | cytosol | 4.1.2.25 | 925127.3.2528_7.peg | -
HPPK: 2-amino-4-hydroxy-6-hydroxymethyldihydropteridine diphosphokinase | 2-Amino-4-hydroxy-6-hydroxymethyl-7,8-dihydropteridine + ATP => 2-Amino-4-hydroxy-6-hydroxymethyl-7,8-dihydropteridine diphosphate + AMP + proton | cytosol | 2.7.6.3 | 925127.3.3536.peg | -
FTHFCL: 5-Formethyltetrahydrofolate Cyclo-Ligase | 5-formyltetrahydrofolate(2-) + ATP => ADP + 5,10-Methenyltetrahydrofolate + hydrogenphosphate | cytosol | 6.3.3.2 | SEEEN202_RS36530 | -
MTHFC: Methenyltetrahydrofolate Cyclohydrolase | Water + 5,10-Methenyltetrahydrofolate <=> 10-Formyltetrahydrofolate + proton | cytosol | 3.5.4.9 | SEEEN202_RS44975 and SEEEN202_RS44975 | -
MTHFD: Methylenetetrahydrofolate Dehydrogenase (NADP) | 5,10-Methylenetetrahydrofolate + Nicotinamide adenine dinucleotide phosphate <=> 5,10-Methenyltetrahydrofolate + Nicotinamide adenine dinucleotide phosphate - reduced | cytosol | 1.5.1.5 | SEEEN202_RS44975 and SEEEN202_RS44975 | -
METFR: methylenetetrahydrofolate reductase NADPH2 | 5-Methyltetrahydrofolate + Nicotinamide adenine dinucleotide phosphate <=> 2 proton + 5,10-Methylenetetrahydrofolate + Nicotinamide adenine dinucleotide phosphate - reduced | cytosol | 1.5.1.20 | SEEEN202_RS42850 | -
r0120: GTP 7, 8-8, 9-Dihydrolase | GTP + Water => Formamidopyrimidine nucleoside triphosphate | cytosol | 3.5.4.16 | SEEEN202_RS38330 | -
r0775: Formamidopyrimidine Nucleoside Triphosphate 7, 8-8, 9-Dihydrolase | Formamidopyrimidine nucleoside triphosphate + Water => 2,5-Diaminopyrimidine nucleoside triphosphate + Formate + proton | cytosol | 3.5.4.16 | SEEEN202_RS38330 | -
r0777: GTP 7, 8-8, 9-Dihydrolase | 2,5-Diaminopyrimidine nucleoside triphosphate => 2,5-Diamino-6-(5-triphosphoryl-3,4-trihydroxy-2-oxopentyl)- amino-4-oxopyrimidine | cytosol | 3.5.4.16 | SEEEN202_RS38330 | -
r0708: 2-Amino-4-Hydroxy-6- (Erythro-1, 2, 3-Trihydroxypropyl) Dihydropteridine Triphosphate 7, 8-8, 9-Dihydrolase | 7,8-dihydroneopterin 3-triphosphate(4-) + Water => 2,5-Diamino-6-(5-triphosphoryl-3,4-trihydroxy-2-oxopentyl)- amino-4-oxopyrimidine | cytosol | 3.5.4.16 | SEEEN202_RS38330 | -

Genes: 925127.3.813.peg, 925127.3.1038_21.peg, 925127.3.1540_22.peg, 925127.3.1949.peg, 925127.3.2738.peg, SEEEN202_RS39990, 925127.3.3429_12.peg, 925127.3.1944_11_19.peg, 925127.3.2528_7.peg, SEEEN202_RS35395, 925127.3.2445.peg, SEEEN202_RS33020, SEEEN202_RS36530, 925127.3.3536.peg, SEEEN202_RS42850, SEEEN202_RS44975, SEEEN202_RS38330